T_maritima_iLJ478 (ankueken/network_reduction_by_balanced_complexes), a genome-scale metabolic model of Thermotoga maritima MSB8: subsystems with one or two reactions
The model file names no subsystems; reactions are grouped by the subsystem or pathway that their identifiers have in BiGG, VMH, KEGG or MetaCyc, so a group may be only a fragment of its pathway.

1. Biomass Thermotoga - values taken from iJR904
   45.7318 ATP + 6e-06 CoA + 0.25 L-Glutamine + 0.25 L-Glutamate + 0.126 CTP + 0.087 L-Cysteine + 0.05 5-Methyltetrahydrofolate + 0.0247 DATP + 0.582 Glycine + 0.154 Glycogen + 0.0254 DCTP + 0.203 GTP + 0.0254 DGTP + 45.5608 H2O + 0.003495 Thermotoga maritima glycolipid 1 + 0.003495 Thermotoga maritima glycolipid 2 + 0.001398 13,14-Dimethyloctacosanedioic acid ACP (C30:0 ACP) + 0.001398 15,16-Dimethyltriacontanedioic acid ACP (C32:0 ACP) + 5e-05 Acetyl-CoA + 0.09 L-Histidine + 0.0247 DTTP + 0.276 L-Isoleucine + 1e-05 FAD + 0.488 L-Alanine + 0.428 L-Leucine + 0.001 AMP + 0.326 L-Lysine + 0.281 L-Arginine + 0.458 L-Aspartate + 0.205 L-Serine + 0.007 Spermidine + 0.146 L-Methionine + 3e-06 Succinyl-CoA + 0.00215 NAD+ + 0.241 L-Threonine + 5e-05 NADH + 0.00013 NADP+ + 0.0004 NADPH + 0.001398 1,2-dihexadecanoyl-sn-glycerol 3-phosphate + 0.054 L-Tryptophan + 0.131 L-Tyrosine + 0.0276 Peptidoglycan subunit of Thermotoga maritima + 0.001398 Phosphatidylglycerophosphate (dihexadecanoyl, n-C16:0) + 0.176 L-Phenylalanine + 0.001398 Undecaprenyl diphosphate + 0.136 UTP + 0.402 L-Valine + 0.21 L-Proline + 0.035 Putrescine → 45.5603 H+ + 45.5608 ADP + 45.5628 Phosphate + 0.7302 Diphosphate  (cytosol)
Subsystem: Biomass and maintenance functions

1. Acylphosphatase (2), EC 3.6.1.7
   H2O + Acetyl phosphate → H+ + Acetate + Phosphate  (cytosol)
   Genes: TM1564
Subsystem: Pyruvate Met

1. Dihydroneopterin aldolase
   Dihydroneopterin → 2 Amino 4 hydroxy 6 hydroxymethyl 7 8 dihydropteridine + Glycolaldehyde + H+  (cytosol)
Subsystem: Folate biosynthesis

1. GTP cyclohydrolase II
   GTP + 3 H2O → 2 5 Diamino 6 hydroxy 4 5 phosphoribosylamino pyrimidine + 2 H+ + Formate + Diphosphate  (cytosol)
   Genes: TM1826
2. Diaminohydroxyphosphoribosylaminopyrimidine deaminase
   2 5 Diamino 6 hydroxy 4 5 phosphoribosylamino pyrimidine + H+ + H2O → 5-Amino-6-(5'-phosphoribosylamino)uracil + Ammonium  (cytosol)
   Genes: TM1828
Subsystem: Riboflavin metabolism

1. Beta-glucosidase, EC 3.2.1.21, 3.2.1.74
   Cellobiose + H2O → 2 D-Glucose  (cytosol)
   Genes: TM0025 or TM0076
2. Alpha glucosidase, EC 3.2.1.20
   H2O + Maltose → 2 D-Glucose  (cytosol)
   Genes: TM1834
Subsystem: Starch and sucrose metabolism

1. Cellobiose phosphorylase, EC 2.4.1.20
   Cellobiose + Phosphate → D-Glucose 1-phosphate + D-Glucose  (cytosol)
   Genes: TM1848
2. Cellobiose phosphorylase, EC 2.4.1.20
   D-Glucose 1-phosphate + D-Glucose → Cellobiose + Phosphate  (cytosol)
   Genes: TM1848
Subsystem: Cellulose Metabolism

1. 4 amino 5 hydroxymethyl 2 methylpyrimidine synthetase
   2 H+ + 5-amino-1-(5-phospho-D-ribosyl)imidazole → 4-Amino-5-hydroxymethyl-2-methylpyrimidine + Glycolaldehyde + Phosphate  (cytosol)
   Genes: TM0788
Subsystem: Thiamine metabolism

1. Phosphoribosylaminoimidazole carboxylase, EC 4.1.1.21
   CO2 + 5-amino-1-(5-phospho-D-ribosyl)imidazole → 5-amino-1-(5-phospho-D-ribosyl)imidazole-4-carboxylate + H+  (cytosol)
   Genes: TM0446 and TM0447
2. Phosphoribosylaminoimidazole carboxylase, EC 4.1.1.21
   5-amino-1-(5-phospho-D-ribosyl)imidazole-4-carboxylate + H+ → CO2 + 5-amino-1-(5-phospho-D-ribosyl)imidazole  (cytosol)
   Genes: TM0446 and TM0447
Subsystem: IMP Biosynthesis

1. 2-dehydro-3-deoxy-phosphogluconate aldolase, EC 4.1.3.16, 4.1.3.42
   4 Hydroxy 2 oxoglutarate → Glyoxylate + Pyruvate  (cytosol)
   Genes: (TM0128 and TM0880) or TM0066
2. 2-dehydro-3-deoxy-phosphogluconate aldolase, EC 4.1.3.16, 4.1.3.42
   Glyoxylate + Pyruvate → 4 Hydroxy 2 oxoglutarate  (cytosol)
   Genes: (TM0128 and TM0880) or TM0066
Subsystem: Glyoxylate and dicarboxylate metabolism

1. Dihydoorotic acid dehydrogenase, EC 1.3.1.14
   (S)-Dihydroorotate + NAD+ → NADH + Orotate  (cytosol)
   Genes: TM0333 and TM0334
2. Dihydoorotic acid dehydrogenase, EC 1.3.1.14
   NADH + Orotate → (S)-Dihydroorotate + NAD+  (cytosol)
   Genes: TM0333 and TM0334
Subsystem: Pyrimidine Biosynthesis

1. Synthesis of 13,14-Dimethyloctacosanedioic acid (C30:0)
   Myristoyl-ACP (n-C14:0ACP) + Palmitoyl-ACP (n-C16:0ACP) → Acyl carrier protein + 13,14-Dimethyloctacosanedioic acid ACP (C30:0 ACP)  (cytosol)
2. Synthesis of 15,16-Dimethyltriacontanedioic acid (C32:0)
   2 Palmitoyl-ACP (n-C16:0ACP) → Acyl carrier protein + 15,16-Dimethyltriacontanedioic acid ACP (C32:0 ACP)  (cytosol)
Subsystem: Lipid Biosynthesis

1. Arginyl-tRNA synthetase, EC 6.1.1.19
   ATP + L-Arginine + TRNA(Arg) → AMP + L-Arginyl-tRNA(Arg) + Diphosphate  (cytosol)
   Genes: TM1093
2. Arginyl-tRNA synthetase, EC 6.1.1.19
   AMP + L-Arginyl-tRNA(Arg) + Diphosphate → ATP + L-Arginine + TRNA(Arg)  (cytosol)
   Genes: TM1093
Subsystem: tRNA charging

1. L-aspartate oxidase, EC 1.4.1.21
   L-Aspartate + NAD+ → 2 H+ + Iminoaspartate + NADH  (cytosol)
   Genes: TM1643
Subsystem: Nicotinate and nicotinamide metabolism

1. D Fructose 1 phosphate D glyceraldehyde 3 phosphate lyase, EC 4.1.2.13
   D-Fructose 1-phosphate → D-Glyceraldehyde + Dihydroxyacetone phosphate  (cytosol)
   Genes: TM0273
2. D Fructose 1 phosphate D glyceraldehyde 3 phosphate lyase, EC 4.1.2.13
   D-Glyceraldehyde + Dihydroxyacetone phosphate → D-Fructose 1-phosphate  (cytosol)
   Genes: TM0273
Subsystem: Fructose and mannose metabolism

1. Aldose 1-epimerase, EC 5.1.3.3
   Alpha D-glucose → D-Glucose  (cytosol)
   Genes: TM0282
2. Aldose 1-epimerase, EC 5.1.3.3
   D-Glucose → Alpha D-glucose  (cytosol)
   Genes: TM0282
Subsystem: Carbohydrate Metabolism

1. Ammomnium proton dissociation
   H+ + Ammonia → Ammonium  (cytosol)
   Genes: S_0001
2. Ammomnium proton dissociation
   Ammonium → H+ + Ammonia  (cytosol)
   Genes: S_0001
Subsystem: Other

1. Malic enzyme (NAD), EC 1.1.1.38, 1.1.1.39
   L-Malate + NAD+ → CO2 + NADH + Pyruvate  (cytosol)
   Genes: TM0542
2. Inorganic diphosphatase, EC 3.6.1.1
   H2O + Diphosphate → H+ + 2 Phosphate  (cytosol)
   Genes: TM0587 or TM0913
Subsystem: Anaplerotic Reactions

1. Pyruvate carboxylase, EC 6.4.1.1
   ATP + Bicarbonate + Pyruvate → H+ + ADP + Oxaloacetate + Phosphate  (cytosol)
Subsystem: TCA cycle

1. Mannitol dehydrogenase, EC 1.1.1.255
   D-Mannitol + NAD+ → H+ + D-Mannose + NADH  (cytosol)
   Genes: TM0298
2. Mannitol dehydrogenase, EC 1.1.1.255
   H+ + D-Mannose + NADH → D-Mannitol + NAD+  (cytosol)
   Genes: TM0298
Subsystem: Mannitol Metabolism

1. Peptidoglycan subunit synthesis
   Undecaprenyl-diphospho-N-acetylmuramoyl-(N-acetylglucosamine)-L-alanyl-gamma-D-glutamyl-L-lysyl-D-alanyl-D-alanine → H+ + Peptidoglycan subunit of Thermotoga maritima + Undecaprenyl diphosphate  (cytosol)
Subsystem: Peptidoglycan biosynthesis

1. Spermine synthase, EC 2.5.1.22, 2.5.1.16
   S-Adenosylmethioninamine + Spermidine → 5-Methylthioadenosine + H+ + Spermine  (cytosol)
Subsystem: Urea cycle/amino group metabolism

1. Thermotoga maritima glycolipid 1 formation
   Decanoyl-ACP (n-C10:0ACP) + Glycerol + 2 Palmitoyl-ACP (n-C16:0ACP) + 2 UDPglucose → 3 Acyl carrier protein + 2 H+ + Thermotoga maritima glycolipid 1 + 2 UDP  (cytosol)
2. Thermotoga maritima glycolipid 2 formation
   Glycerol + 2 Palmitoyl-ACP (n-C16:0ACP) + 2 UDPglucose → 2 Acyl carrier protein + 2 H+ + Thermotoga maritima glycolipid 2 + 2 UDP  (cytosol)
Subsystem: Glycolipid Synthesis

1. Serine-pyruvate aminotransferase, EC 2.6.1.51
   L-Serine + Pyruvate → Hydroxypyruvate + L-Alanine  (cytosol)
   Genes: TM1400
2. Serine-pyruvate aminotransferase, EC 2.6.1.51
   Hydroxypyruvate + L-Alanine → L-Serine + Pyruvate  (cytosol)
   Genes: TM1400
Subsystem: Alanine, aspartate and glutamate metabolism

1. Thioredoxin reductase (NADPH), EC 1.8.1.9, 1.6.4.5
   H+ + NADPH + Oxidized thioredoxin → NADP+ + Reduced thioredoxin  (cytosol)
   Genes: TM0134 or TM0869
2. ATP synthase (four protons for one ATP), EC 3.6.3.14
   ADP [cytosol] + 4 H+ [extracellular space] + Phosphate [cytosol] → ATP [cytosol] + 3 H+ [cytosol] + H2O [cytosol]
   Genes: TM1612 and TM1616 and TM1609 and TM1610 and TM1615 and TM1614 and TM1611 and TM1613
Subsystem: Oxidative Phosphorylation